One subsystem of Cecum.out.p_ctg.gfa.seq.fa.len.linear.fa.bin.510 (ParkinsonLab/ChickenGIT_modeling), a genome-scale metabolic model of an organism or community that the file does not name: 3 reactions and 3 genes.

- H2O + ATP => Phosphate + H+ + ADP in the cytosol. ATP phosphohydrolase (protein-secreting) (EC 7.6.2.2, 3.6.3.44), encoded by sequence_1_384806_383184 or sequence_2_360293_362038.
- 5-10-Methylenetetrahydrofolate + dUMP => Dihydrofolate + dTMP in the cytosol. 5,10-Methylenetetrahydrofolate:dUMP C-methyltransferase (EC 2.1.1.45), encoded by sequence_2_71470_72279.
- 5-10-Methylenetetrahydrofolate + dUMP + FMNH2 <=> H+ + Tetrahydrofolate + dTMP + FMN in the cytosol. TMDSf (EC 2.1.1.45), encoded by sequence_2_71470_72279.

Genes: sequence_1_384806_383184, sequence_2_360293_362038, sequence_2_71470_72279

Subsystem: pyrimidine deoxyribonucleotides de novo biosynthesis I